Terpenoid backbone biosynthesis in Cruoricaptor ignavus
Subsystem of 1118202.5 (emmamglass/ProbioticsAndWomensHealth), a genome-scale metabolic model of Cruoricaptor ignavus. It holds 11 reactions and 7 genes.
The model file names no subsystems; reactions are grouped by the subsystem or pathway that their identifiers have in BiGG, VMH, KEGG or MetaCyc, so a group may be only a fragment of its pathway.
The model names genes by KEGG entries, such as sth:STH1670. These are probably homologs, not this organism's own genes.

1. (E)-4-hydroxy-3-methylbut-2-en-1-yl diphosphate reductase, EC 1.17.1.2
   1-Hydroxy-2-methyl-2-butenyl 4-diphosphate + NADH + H+ -> H2O + NAD + DMAPP  (cytosol)
   Genes: sth:STH1670

2. (2E,6E)-farnesyl diphosphate synthetase, EC 2.5.1.1
   DMAPP + Isopentenyldiphosphate -> PPi + H+ + Geranyldiphosphate  (cytosol)
   Genes: cnr:EB819_02495

3. (2E,6E)-farnesyl diphosphate synthase, EC 2.5.1.10
   Isopentenyldiphosphate + Geranyldiphosphate -> Farnesyldiphosphate + PPi + H+  (cytosol)
   Genes: cnr:EB819_02495

4. Trans,Trans-Farnesyl-Diphosphate:Isopentenyl-Diphosphate Farnesyltranstransferase, EC 2.5.1.29
   Isopentenyldiphosphate + Farnesyldiphosphate -> Geranylgeranyl diphosphate + PPi + H+  (cytosol)
   Genes: cnr:EB819_02495

5. (2E,6E)-Farnesyl-Diphosphate:Isopentenyl-Diphosphate Farnesyltranstransferase (Adding 5 Isopentenyl Units), EC 2.5.1.90
   5 Isopentenyldiphosphate + Farnesyldiphosphate -> Farnesylfarnesylgeraniol + 5 PPi + 5 H+  (cytosol)
   Genes: clac:EG342_22355

6. Isopentenylpyrophosphate Isomerase, EC 5.3.3.2
   Isopentenyldiphosphate <-> DMAPP  (cytosol)
   Genes: cnr:EB819_06155

7. (E)-4-hydroxy-3-methylbut-2-en-1-yl diphosphate reductase, EC 1.17.1.2
   NADPH + H+ + 1-Hydroxy-2-methyl-2-butenyl 4-diphosphate -> H2O + NADP + Isopentenyldiphosphate  (cytosol)
   Genes: sth:STH1670

8. Di-Trans,Poly-Cis-Decaprenyl-Diphosphate:Isopentenyl-Diphosphate, EC 2.5.1.31
   trans,trans,cis-Geranylgeranyl diphosphate + 7 Isopentenyldiphosphate -> 7 PPi + 7 H+ + Bactoprenyl diphosphate  (cytosol)
   Genes: bcad:DBX24_04625

9. Hydroxymethylglutaryl-Coa Reductase, EC 1.1.1.88
   Mevalonic acid + 2 NAD + CoA <-> HMG-CoA + 2 NADH + 2 H+  (cytosol)
   Genes: rag:B739_0303

10. ATP:(R)-5-phosphomevalonate phosphotransferase, EC 2.7.4.2
   5-phosphomevalonate + ATP + H+ <-> ADP + 5-diphosphomevalonate  (cytosol)

11. Atp:(R)-5-Diphosphomevalonate Carboxy-Lyase (Adding Atp; Isopentenyl-Diphosphate-Forming), EC 4.1.1.33
   5-diphosphomevalonate + ATP -> Isopentenyldiphosphate + ADP + Phosphate + CO2  (cytosol)
   Genes: ego:BBD34_05245

Genes: cnr:EB819_02495, clac:EG342_22355, sth:STH1670, bcad:DBX24_04625, rag:B739_0303, cnr:EB819_06155, ego:BBD34_05245